Unassigned in Bacteroides sp 3 1 23
Subsystem of AGORA2 Bacteroides sp 3 1 23, a genome-scale metabolic model of Bacteroides sp 3 1 23, version 2.01. It holds 4 reactions and 7 genes.

reaction | equation | compartment | EC | gene rule | PMID
Oxaloacetate Decarboxylase | proton + Oxaloacetate → Carbon dioxide + Pyruvate | cytosol | 1.1.1.38, 1.1.1.40, 4.1.1.-, 4.1.1.3 | 457390.3.peg.1659 or 457390.3.peg.3679 or (457390.3.peg.4840 and 457390.3.peg.4841 and 457390.3.peg.4842) | -
ATP:(R)-Glycerate 3-Phosphotransferase Ec:2.7.1.31 | ATP + D-glycerate → 3-Phospho-D-glycerate + ADP + proton | cytosol | 2.7.1.31 | 457390.3.peg.1375 | -
Isocitrate:NADP+ Oxidoreductase (Decarboxylating) Ec:1.1.1.42 | Isocitrate + Nicotinamide adenine dinucleotide phosphate ⇌ oxalatosuccinate(3-) + proton + Nicotinamide adenine dinucleotide phosphate - reduced | cytosol | 1.1.1.42 | 457390.3.peg.3463 | -
Oxalosuccinate:NADP+ Oxidoreductase (Decarboxylating) Ec:1.1.1.42 | oxalatosuccinate(3-) + proton → 2-Oxoglutarate + Carbon dioxide | cytosol | 1.1.1.42 | 457390.3.peg.3463 | -

Genes: 457390.3.peg.1659, 457390.3.peg.3679, 457390.3.peg.4840, 457390.3.peg.4841, 457390.3.peg.4842, 457390.3.peg.3463, 457390.3.peg.1375